blankName (saracardoso/Metabolic_Models): Vitamin E metabolism
Organism: Homo sapiens
45 reactions and 55 genes.

1. MAR06426, EC 1.14.13.30
   alpha-tocotrienol + H+ + NADPH + O2 => 13-hydroxy-alpha-tocotrienol + H2O + NADP+  (cytosol)
   Genes: CYP4F11 or CYP4F22 or CYP4F2 or CYP4F8 or CYP4F3
   Evidence: PMID 11997390, 10191290, 12368403, 11997390, 10191290, 12368403

2. MAR06428, EC 1.14.13.30
   13-hydroxy-alpha-tocotrienol + H+ + 2 NADPH + 2 O2 => 13-carboxy-alpha-tocotrienol + 3 H2O + 2 NADP+  (cytosol)
   Genes: CYP4F11 or CYP4F22 or CYP4F2 or CYP4F8 or CYP4F3
   Evidence: PMID 10191290, 11997390, 12368403, 11997390, 12368403, 10191290

3. MAR06427, EC 1.14.13.30
   alpha-tocotrienol + H+ + NADPH + O2 => 13-hydroxy-alpha-tocotrienol + H2O + NADP+  (endoplasmic reticulum)
   Genes: CYP4F11 or CYP4F22 or CYP4F2 or CYP4F8 or CYP4F3
   Evidence: PMID 11997390, 10191290, 12368403, 11997390, 10191290, 12368403 Closed in the default model.

4. MAR06429, EC 1.14.13.30
   13-hydroxy-alpha-tocotrienol + H+ + 2 NADPH + 2 O2 => 13-carboxy-alpha-tocotrienol + 3 H2O + 2 NADP+  (endoplasmic reticulum)
   Genes: CYP4F11 or CYP4F22 or CYP4F2 or CYP4F8 or CYP4F3
   Evidence: PMID 10191290, 11997390, 12368403, 11997390, 12368403, 10191290 Closed in the default model.

5. MAR06432, EC 1.1.1.35, 1.3.3.6, 2.3.1.154, 2.3.1.16, 3.1.2.2, 4.2.1.17, 5.1.99.4, 6.2.1.-
   13-carboxy-alpha-tocotrienol + ATP + CoA + 2 H2O + NAD+ => 11-carboxy-alpha-tocotrienol + AMP + 2 H+ + NADH + PPi + propanoyl-CoA  (mitochondria)
   Genes: ACAA1 or HSD17B10 or HADHA or ACOX3 or ACOT7 or ACOT8 or ACOT2 or ECHS1 or SLC27A1 or HSD17B4 or BAAT or HADHB or HADH or SLC27A2 or SLC27A3 or AASDH or ACOX1 or ACSF2 or SLC27A4 or ACAA2 or ACSF3 or ACOT4 or ACOT1 or AMACR

6. MAR06433, EC 1.1.1.35, 1.3.1.34, 1.3.3.6, 2.3.1.16, 3.1.2.2, 3.1.2.27, 4.2.1.17, 5.1.99.4, 5.3.3.8, 6.2.1.-
   11-carboxy-alpha-tocotrienol + ATP + CoA + 2 H2O + NAD+ + O2 => 9-carboxy-alpha-tocotrienol + acetyl-CoA + AMP + 2 H+ + H2O2 + NADH + PPi  (mitochondria)
   Genes: ACAA1 or HSD17B10 or HADHA or ACOX3 or ACOT7 or ACOT8 or DECR1 or ACOT2 or ECHS1 or SLC27A1 or HSD17B4 or BAAT or HADHB or HADH or SLC27A2 or SLC27A3 or AASDH or ACOX1 or ACSF2 or SLC27A4 or ACAA2 or ECI1 or ACSF3 or ACOT4 or ACOT1 or ECI2 or AMACR or DECR2

7. MAR06434
   9-carboxy-alpha-tocotrienol + ATP + CoA + 2 H2O + NAD+ => 7-carboxy-alpha-tocotrienol + AMP + 2 H+ + NADH + PPi + propanoyl-CoA  (mitochondria)

8. MAR06435, EC 1.1.1.35, 1.3.1.34, 1.3.3.6, 2.3.1.16, 3.1.2.2, 3.1.2.27, 4.2.1.17, 5.1.99.4, 5.3.3.8, 6.2.1.-
   7-carboxy-alpha-tocotrienol + ATP + CoA + 2 H2O + O2 => 5-carboxy-alpha-chromanol + acetyl-CoA + AMP + H+ + H2O2 + PPi  (mitochondria)
   Genes: ACAA1 or HSD17B10 or HADHA or ACOX3 or ACOT7 or ACOT8 or DECR1 or ACOT2 or ECHS1 or SLC27A1 or HSD17B4 or BAAT or HADHB or HADH or SLC27A2 or SLC27A3 or AASDH or ACOX1 or ACSF2 or SLC27A4 or ACAA2 or ECI1 or ACSF3 or ACOT4 or ACOT1 or ECI2 or AMACR or DECR2

9. MAR06436, EC 1.1.1.35, 1.3.3.6, 2.3.1.154, 2.3.1.16, 3.1.2.2, 4.2.1.17, 5.1.99.4, 6.2.1.-
   5-carboxy-alpha-chromanol + ATP + CoA + 2 H2O + NAD+ + O2 => 3-carboxy-alpha-chromanol + AMP + 2 H+ + H2O2 + NADH + PPi + propanoyl-CoA  (mitochondria)
   Genes: ACAA1 or HSD17B10 or HADHA or ACOX3 or ACOT7 or ACOT8 or ACOT2 or ECHS1 or SLC27A1 or HSD17B4 or BAAT or HADHB or HADH or SLC27A2 or SLC27A3 or AASDH or ACOX1 or ACSF2 or SLC27A4 or ACAA2 or ACSF3 or ACOT4 or ACOT1 or AMACR

10. MAR06441, EC 1.14.13.30
   gamma-tocotrienol + H+ + NADPH + O2 => 13-hydroxy-gamma-tocotrienol + H2O + NADP+  (cytosol)
   Genes: CYP4F11 or CYP4F22 or CYP4F2 or CYP4F8 or CYP4F3
   Evidence: PMID 11997390, 10191290, 12368403, 11997390, 10191290, 12368403

11. MAR06443, EC 1.14.13.30
   13-hydroxy-gamma-tocotrienol + H+ + 2 NADPH + 2 O2 => 13-carboxy-gamma-tocotrienol + 3 H2O + 2 NADP+  (cytosol)
   Genes: CYP4F11 or CYP4F22 or CYP4F2 or CYP4F8 or CYP4F3
   Evidence: PMID 11997390, 10191290, 12368403, 11997390, 10191290, 12368403

12. MAR06442, EC 1.14.13.30
   gamma-tocotrienol + H+ + NADPH + O2 => 13-hydroxy-gamma-tocotrienol + H2O + NADP+  (endoplasmic reticulum)
   Genes: CYP4F11 or CYP4F22 or CYP4F2 or CYP4F8 or CYP4F3
   Evidence: PMID 11997390, 10191290, 12368403, 11997390, 10191290, 12368403 Closed in the default model.

13. MAR06444, EC 1.14.13.30
   13-hydroxy-gamma-tocotrienol + H+ + 2 NADPH + 2 O2 => 13-carboxy-gamma-tocotrienol + 3 H2O + 2 NADP+  (endoplasmic reticulum)
   Genes: CYP4F11 or CYP4F22 or CYP4F2 or CYP4F8 or CYP4F3
   Evidence: PMID 11997390, 10191290, 12368403, 11997390, 10191290, 12368403 Closed in the default model.

14. MAR06447
   13-carboxy-gamma-tocotrienol + ATP + CoA + 2 H2O + NAD+ => 11-carboxy-gamma-tocotrienol + AMP + 2 H+ + NADH + PPi + propanoyl-CoA  (mitochondria)

15. MAR06448, EC 1.1.1.35, 1.3.1.34, 1.3.3.6, 2.3.1.16, 3.1.2.2, 3.1.2.27, 4.2.1.17, 5.1.99.4, 5.3.3.8, 6.2.1.-
   11-carboxy-gamma-tocotrienol + ATP + CoA + 2 H2O + NAD+ + O2 => 9-carboxy-gamma-tocotrienol + acetyl-CoA + AMP + 2 H+ + H2O2 + NADH + PPi  (mitochondria)
   Genes: ACAA1 or HSD17B10 or HADHA or ACOX3 or ACOT7 or ACOT8 or DECR1 or ACOT2 or ECHS1 or SLC27A1 or HSD17B4 or BAAT or HADHB or HADH or SLC27A2 or SLC27A3 or AASDH or ACOX1 or ACSF2 or SLC27A4 or ACAA2 or ECI1 or ACSF3 or ACOT4 or ACOT1 or ECI2 or AMACR or DECR2

16. MAR06450, EC 1.1.1.35, 1.3.3.6, 2.3.1.154, 2.3.1.16, 3.1.2.2, 4.2.1.17, 5.1.99.4, 6.2.1.-
   9-carboxy-gamma-tocotrienol + ATP + CoA + 2 H2O + NAD+ => 7-carboxy-gamma-tocotrienol + AMP + 2 H+ + NADH + PPi + propanoyl-CoA  (mitochondria)
   Genes: ACAA1 or HSD17B10 or HADHA or ACOX3 or ACOT7 or ACOT8 or ACOT2 or ECHS1 or SLC27A1 or HSD17B4 or BAAT or HADHB or HADH or SLC27A2 or SLC27A3 or AASDH or ACOX1 or ACSF2 or SLC27A4 or ACAA2 or ACSF3 or ACOT4 or ACOT1 or AMACR

17. MAR06451, EC 1.1.1.35, 1.3.1.34, 1.3.3.6, 2.3.1.16, 3.1.2.2, 3.1.2.27, 4.2.1.17, 5.1.99.4, 5.3.3.8, 6.2.1.-
   7-carboxy-gamma-tocotrienol + ATP + CoA + 2 H2O + O2 => 5-carboxy-gamma-chromanol + acetyl-CoA + AMP + H+ + H2O2 + PPi  (mitochondria)
   Genes: ACAA1 or HSD17B10 or HADHA or ACOX3 or ACOT7 or ACOT8 or DECR1 or ACOT2 or ECHS1 or SLC27A1 or HSD17B4 or BAAT or HADHB or HADH or SLC27A2 or SLC27A3 or AASDH or ACOX1 or ACSF2 or SLC27A4 or ACAA2 or ECI1 or ACSF3 or ACOT4 or ACOT1 or ECI2 or AMACR or DECR2

18. MAR06453, EC 1.1.1.35, 1.3.3.6, 2.3.1.154, 2.3.1.16, 3.1.2.2, 4.2.1.17, 5.1.99.4, 6.2.1.-
   5-carboxy-gamma-chromanol + ATP + CoA + 2 H2O + NAD+ + O2 => AMP + gamma-carboxyethyl-hydroxychroman + 2 H+ + H2O2 + NADH + PPi + propanoyl-CoA  (mitochondria)
   Genes: ACAA1 or HSD17B10 or HADHA or ACOX3 or ACOT7 or ACOT8 or ACOT2 or ECHS1 or SLC27A1 or HSD17B4 or BAAT or HADHB or HADH or SLC27A2 or SLC27A3 or AASDH or ACOX1 or ACSF2 or SLC27A4 or ACAA2 or ACSF3 or ACOT4 or ACOT1 or AMACR

19. MAR06459
   5-nitro-gamma-tocopherol <=> gamma-tocopheroxyl-radical + nitrite  (cytosol)
   Evidence: PMID 11890747, 9789014

20. MAR06456
   gamma-tocopheroxyl-radical + H+ <=> gamma-tocopherol  (cytosol)
   Evidence: PMID 9789014

21. MAR06460
   5-nitro-gamma-tocopherol + H2O <=> gamma-tocopherol + H+ + peroxynitrite  (cytosol)
   Evidence: PMID 11890747

22. MAR06464, EC 1.14.13.30
   gamma-tocopherol + H+ + NADPH + O2 => 13-hydroxy-gamma-tocopherol + H2O + NADP+  (cytosol)
   Genes: CYP4F11 or CYP4F22 or CYP4F2 or CYP4F8 or CYP4F3
   Evidence: PMID 11997390

23. MAR06466, EC 1.14.13.30
   13-hydroxy-gamma-tocopherol + H+ + 2 NADPH + 2 O2 => 13-carboxy-gamma-tocopherol + 3 H2O + 2 NADP+  (cytosol)
   Genes: CYP4F11 or CYP4F22 or CYP4F2 or CYP4F8 or CYP4F3
   Evidence: PMID 11997390

24. RE3636C, EC 1.3.3.6
   gamma-tocopheroxyl-radical + H2O => 8alpha-hydroxy-gamma-tocopherone + H+  (cytosol)
   Evidence: PMID 10385606, 11722951, 9789014 Closed in the default model.

25. MAR06457
   8alpha-hydroxy-gamma-tocopherone => gamma-tocopheroxyl-radical + hydroxide  (cytosol)
   Evidence: PMID 10385606, 9789014, 11722951 Closed in the default model.

26. MAR06465, EC 1.14.13.30
   gamma-tocopherol + H+ + NADPH + O2 => 13-hydroxy-gamma-tocopherol + H2O + NADP+  (endoplasmic reticulum)
   Genes: CYP4F11 or CYP4F22 or CYP4F2 or CYP4F8 or CYP4F3
   Evidence: PMID 11997390 Closed in the default model.

27. MAR06467, EC 1.14.13.30
   13-hydroxy-gamma-tocopherol + H+ + 2 NADPH + 2 O2 => 13-carboxy-gamma-tocopherol + 3 H2O + 2 NADP+  (endoplasmic reticulum)
   Genes: CYP4F11 or CYP4F22 or CYP4F2 or CYP4F8 or CYP4F3
   Evidence: PMID 11997390 Closed in the default model.

28. MAR06470
   13-carboxy-gamma-tocopherol + ATP + CoA + 2 H2O + NAD+ + O2 => 11-carboxy-gamma-chromanol + AMP + 2 H+ + H2O2 + NADH + PPi + propanoyl-CoA  (mitochondria)

29. MAR06471, EC 1.1.1.35, 1.3.3.6, 2.3.1.154, 2.3.1.16, 3.1.2.2, 4.2.1.17, 5.1.99.4, 6.2.1.-
   11-carboxy-gamma-chromanol + ATP + CoA + 2 H2O + NAD+ + O2 => 9-carboxy-gamma-chromanol + acetyl-CoA + AMP + 2 H+ + H2O2 + NADH + PPi  (mitochondria)
   Genes: ACAA1 or HSD17B10 or HADHA or ACOX3 or ACOT7 or ACOT8 or ACOT2 or ECHS1 or SLC27A1 or HSD17B4 or BAAT or HADHB or HADH or SLC27A2 or SLC27A3 or AASDH or ACOX1 or ACSF2 or SLC27A4 or ACAA2 or ACSF3 or ACOT4 or ACOT1 or AMACR

30. MAR06472, EC 1.1.1.35, 1.3.3.6, 2.3.1.154, 2.3.1.16, 3.1.2.2, 4.2.1.17, 5.1.99.4, 6.2.1.-
   9-carboxy-gamma-chromanol + ATP + CoA + 2 H2O + NAD+ + O2 => 7-carboxy-gamma-chromanol + AMP + 2 H+ + H2O2 + NADH + PPi + propanoyl-CoA  (mitochondria)
   Genes: ACAA1 or HSD17B10 or HADHA or ACOX3 or ACOT7 or ACOT8 or ACOT2 or ECHS1 or SLC27A1 or HSD17B4 or BAAT or HADHB or HADH or SLC27A2 or SLC27A3 or AASDH or ACOX1 or ACSF2 or SLC27A4 or ACAA2 or ACSF3 or ACOT4 or ACOT1 or AMACR

31. MAR06473, EC 1.1.1.35, 1.3.3.6, 2.3.1.154, 2.3.1.16, 3.1.2.2, 4.2.1.17, 5.1.99.4, 6.2.1.-
   7-carboxy-gamma-chromanol + ATP + CoA + 2 H2O + NAD+ + O2 => 5-carboxy-gamma-chromanol + acetyl-CoA + AMP + 2 H+ + H2O2 + NADH + PPi  (mitochondria)
   Genes: ACAA1 or HSD17B10 or HADHA or ACOX3 or ACOT7 or ACOT8 or ACOT2 or ECHS1 or SLC27A1 or HSD17B4 or BAAT or HADHB or HADH or SLC27A2 or SLC27A3 or AASDH or ACOX1 or ACSF2 or SLC27A4 or ACAA2 or ACSF3 or ACOT4 or ACOT1 or AMACR

32. MAR06476, EC 1.14.13.30
   alpha-tocopherol + H+ + NADPH + O2 => 13-hydroxy-alpha-tocopherol + H2O + NADP+  (cytosol)
   Genes: CYP4F11 or CYP4F22 or CYP4F2 or CYP4F8 or CYP4F3
   Evidence: PMID 11997390

33. MAR06478, EC 1.14.13.30
   13-hydroxy-alpha-tocopherol + H+ + 2 NADPH + 2 O2 => 13-carboxy-alpha-tocopherol + 3 H2O + 2 NADP+  (cytosol)
   Genes: CYP4F11 or CYP4F22 or CYP4F2 or CYP4F8 or CYP4F3
   Evidence: PMID 11997390

34. MAR06500
   alpha-tocopheryl hydroquinone [cytosol] + ubiquinone [mitochondria] => alpha-tocopheryl quinone [cytosol] + ubiquinol [mitochondria]
   Evidence: PMID 9223282, 9223282 Closed in the default model.

35. MAR06477, EC 1.14.13.30
   alpha-tocopherol + H+ + NADPH + O2 => 13-hydroxy-alpha-tocopherol + H2O + NADP+  (endoplasmic reticulum)
   Genes: CYP4F11 or CYP4F22 or CYP4F2 or CYP4F8 or CYP4F3
   Evidence: PMID 11997390 Closed in the default model.

36. MAR06479, EC 1.14.13.30
   13-hydroxy-alpha-tocopherol + H+ + 2 NADPH + 2 O2 => 13-carboxy-alpha-tocopherol + 3 H2O + 2 NADP+  (endoplasmic reticulum)
   Genes: CYP4F11 or CYP4F22 or CYP4F2 or CYP4F8 or CYP4F3
   Evidence: PMID 11997390 Closed in the default model.

37. MAR06482
   13-carboxy-alpha-tocopherol + ATP + CoA + 2 H2O + NAD+ + O2 => 11-carboxy-alpha-chromanol + AMP + 2 H+ + H2O2 + NADH + PPi + propanoyl-CoA  (mitochondria)

38. MAR06484, EC 1.1.1.35, 1.3.3.6, 2.3.1.154, 2.3.1.16, 3.1.2.2, 4.2.1.17, 5.1.99.4, 6.2.1.-
   11-carboxy-alpha-chromanol + ATP + CoA + 2 H2O + NAD+ + O2 => 9-carboxy-alpha-chromanol + acetyl-CoA + AMP + 2 H+ + H2O2 + NADH + PPi  (mitochondria)
   Genes: ACAA1 or HSD17B10 or HADHA or ACOX3 or ACOT7 or ACOT8 or ACOT2 or ECHS1 or SLC27A1 or HSD17B4 or BAAT or HADHB or HADH or SLC27A2 or SLC27A3 or AASDH or ACOX1 or ACSF2 or SLC27A4 or ACAA2 or ACSF3 or ACOT4 or ACOT1 or AMACR

39. MAR06486, EC 1.1.1.35, 1.3.3.6, 2.3.1.154, 2.3.1.16, 3.1.2.2, 4.2.1.17, 5.1.99.4, 6.2.1.-
   9-carboxy-alpha-chromanol + ATP + CoA + 2 H2O + NAD+ + O2 => 7-carboxy-alpha-chromanol + AMP + 2 H+ + H2O2 + NADH + PPi + propanoyl-CoA  (mitochondria)
   Genes: ACAA1 or HSD17B10 or HADHA or ACOX3 or ACOT7 or ACOT8 or ACOT2 or ECHS1 or SLC27A1 or HSD17B4 or BAAT or HADHB or HADH or SLC27A2 or SLC27A3 or AASDH or ACOX1 or ACSF2 or SLC27A4 or ACAA2 or ACSF3 or ACOT4 or ACOT1 or AMACR

40. MAR06488
   7-carboxy-alpha-chromanol + ATP + CoA + 2 H2O + NAD+ + O2 => 5-carboxy-alpha-chromanol + acetyl-CoA + AMP + 2 H+ + H2O2 + NADH + PPi  (mitochondria)

41. RE2327C, EC 1.14.99.10
   alpha-tocopheryl hydroquinone + ubiquinone => alpha-tocopheryl quinone + ubiquinol  (cytosol)
   Evidence: PMID 9223282 Closed in the default model.

42. MAR06490, EC 2.4.1.17
   gamma-carboxyethyl-hydroxychroman + UDP-glucuronate => gamma-CEHC-glucuronide + UDP  (cytosol)
   Genes: UGT2B10 or UGT2A3 or UGT2B28 or UGT3A1 or UGT2B4 or UGT1A6 or UGT3A2 or UGT2B7 or UGT2A1 or UGT2B15 or UGT2B17 or UGT2B11 or UGT1A5 or UGT1A9 or UGT1A1 or UGT1A8 or UGT1A10 or UGT1A3 or UGT1A7 or UGT1A4
   Evidence: PMID 10191290 Closed in the default model.

43. MAR06492, EC 3.2.1.31
   gamma-CEHC-glucuronide + H2O <=> gamma-carboxyethyl-hydroxychroman + glucuronate + H+  (cytosol)
   Genes: KL or GUSB
   Evidence: PMID 10191290, 10191290

44. MAR06495, EC 2.4.1.17
   3-carboxy-alpha-chromanol + UDP-glucuronate => alpha-CEHC-glucuronide + UDP  (cytosol)
   Genes: UGT2B10 or UGT2A3 or UGT2B28 or UGT3A1 or UGT2B4 or UGT1A6 or UGT3A2 or UGT2B7 or UGT2A1 or UGT2B15 or UGT2B17 or UGT2B11 or UGT1A5 or UGT1A9 or UGT1A1 or UGT1A8 or UGT1A10 or UGT1A3 or UGT1A7 or UGT1A4
   Evidence: PMID 10191290 Closed in the default model.

45. MAR06496, EC 3.2.1.31
   alpha-CEHC-glucuronide + H2O => 3-carboxy-alpha-chromanol + glucuronate + H+  (cytosol)
   Genes: KL or GUSB
   Evidence: PMID 10191290, 11818531, 11087858, 10690708 Closed in the default model.

Genes: CYP4F11, CYP4F22, CYP4F2, CYP4F8, CYP4F3, ACAA1, HSD17B10, HADHA, ACOX3, ACOT7, ACOT8, ACOT2, ECHS1, SLC27A1, HSD17B4, BAAT, HADHB, HADH, SLC27A2, SLC27A3, AASDH, ACOX1, ACSF2, SLC27A4, ACAA2, ACSF3, ACOT4, ACOT1, AMACR, DECR1, ECI1, ECI2, DECR2, UGT2B10, UGT2A3, UGT2B28, UGT3A1, UGT2B4, UGT1A6, UGT3A2, UGT2B7, UGT2A1, UGT2B15, UGT2B17, UGT2B11, UGT1A5, UGT1A9, UGT1A1, UGT1A8, UGT1A10, UGT1A3, UGT1A7, UGT1A4, KL, GUSB